One subsystem of AGORA2 Lactobacillus crispatus JV V01, a genome-scale metabolic model of Lactobacillus crispatus JV V01, version 2.01: 4 reactions and 9 genes.
Reactions are grouped by the subsystem they have in other AGORA2 strains.

1. Adenine Phosphoribosyltransferase, EC 2.4.2.7, 2.4.2.8
   Adenine + 5-Phospho-alpha-D-ribose 1-diphosphate → AMP + Diphosphate  (cytoplasm)
   Genes: HMPREF0506_RS03890 or WP_005722137.1

2. Guanine Phosphoribosyltransferase, EC 2.4.2.22, 2.4.2.7, 2.4.2.8
   Guanine + 5-Phospho-alpha-D-ribose 1-diphosphate → GMP + Diphosphate  (cytoplasm)
   Genes: HMPREF0506_RS00600 or HMPREF0506_RS01555

3. Hypoxanthine Phosphoribosyltransferase (Hypoxanthine), EC 2.4.2.8
   Hypoxanthine + 5-Phospho-alpha-D-ribose 1-diphosphate → IMP + Diphosphate  (cytoplasm)
   Genes: HMPREF0506_RS01555 or HMPREF0506_RS00600

4. uracil phosphoribosyltransferase, EC 2.4.2.9
   5-Phospho-alpha-D-ribose 1-diphosphate + uracil → Diphosphate + UMP  (cytoplasm)
   Genes: (E6A57_RS03685 [WP_005718717.1] or HMPREF0506_RS02285 or HMPREF0506_RS04445 or upp [WP_005718766.1] or HMPREF0506_RS09115) and (HMPREF0506_RS04445 or HMPREF0506_RS09115)

Genes: HMPREF0506_RS03890, WP_005722137.1, HMPREF0506_RS00600, HMPREF0506_RS01555, E6A57_RS03685, HMPREF0506_RS02285, HMPREF0506_RS04445, upp, HMPREF0506_RS09115

Subsystem: Nucleotide salvage pathway